superpathway of chorismate metabolism in Massilia sp. BSC265
Subsystem of 1549812.0 (lanl/friendlyNets), a genome-scale metabolic model of Massilia sp. BSC265. It holds 7 reactions and 3 genes.
The model file names no subsystems; reactions are grouped by the subsystem or pathway that their identifiers have in BiGG, VMH, KEGG or MetaCyc, so a group may be only a fragment of its pathway.

- 2-Octaprenyl-3-methyl-5-hydroxy-6-methoxy-1,4-benzoquinol + S-Adenosyl-L-methionine ⇌ S-Adenosyl-homocysteine + H+ + Ubiquinol-8 in the cytosol. 5-demethylubiquinone-8 methyltransferase (EC 2.1.1.64), encoded by KFI05509.1.
- 2-Octaprenyl-6-methoxy-1,4-benzoquinol + S-Adenosyl-L-methionine ⇌ 2-Octaprenyl3-methyl-6-methoxy- 1,4-benzoquinol + S-Adenosyl-homocysteine + H+ in the cytosol. 2-Octaprenyl-6-methoxy-benzoquinol methylase (EC 2.1.1.201), encoded by KFI06309.1.
- O2 + 2-Octaprenyl3-methyl-6-methoxy- 1,4-benzoquinol + A(H2) → H2O + 2-Octaprenyl-3-methyl-5-hydroxy-6-methoxy-1,4-benzoquinone + an oxidized electron carrier in the cytosol. 2-octaprenyl-3-methyl-6-methoxy-1,4-benzoquinol hydroxylase (EC 1.14.-.-, 1.14.99.60), no gene assigned.
- S-Adenosyl-L-methionine + 2-Octaprenyl-3-methyl-5-hydroxy-6-methoxy-1,4-benzoquinone → S-Adenosyl-homocysteine + H+ + Ubiquinol-8 in the cytosol. 5-demethylubiquinone-8 methyltransferase (EC 2.1.1.64), no gene assigned.
- H2O + GTP → Formate + H+ + 7,8-Dihydroneopterin 3'-triphosphate in the cytosol. GTP 7,8-8,9-dihydrolase (EC 3.5.4.16), encoded by KFI05431.1.
- 1-4-Dihydroxy-2-naphthoate + Farnesylfarnesylgeraniol → CO2 + PPi + 2-Demethylmenaquinol 8 in the cytosol. 1,4-dihydroxy-2-naphthoate octaprenyltransferase (EC 2.5.1.74), no gene assigned.
- NADPH + O2 + H+ + 2-Octaprenyl-6-methoxyphenol → H2O + NADP + 2-Octaprenyl-6-methoxy-1,4-benzoquinol in the cytosol. 2-OCTAPRENYL-6-METHOXYPHENOL-HYDROX-RXN (EC 1.14.13.-), no gene assigned.